Alanine and aspartate metabolism in Proteus mirabilis ATCC 29906
Subsystem of AGORA 1.03 Proteus mirabilis ATCC 29906, a genome-scale metabolic model of Proteus mirabilis ATCC 29906. It holds 11 reactions and 16 genes.

1. Alanine Racemase (ALAR), EC 5.1.1.1
   L-alanine <=> D-alanine  (cytosol)
   Genes: 525369.4.peg.2582 or 525369.4.peg.379

2. D-alanine--D-alanine ligase (EC 6.3.2.4) (ALAALA)
   2 D-alanine + ATP => ADP + D-Alanyl-D-alanine + H+ + phosphate  (cytosol)
   Genes: unknown gene

3. D-Amino acid dehydrogenase (DAAD), EC 1.4.99.1
   D-alanine + FAD + H2O => FADH2 + Ammonium + pyruvate  (cytosol)
   Genes: g.2021.peg.2652

4. N-Acetyl-L-Aspartate Amidohydrolase (NACASPAH), EC 3.5.1.14, 3.5.1.15
   N-acetyl-L-aspartate(2-) + H2O => acetate + L-aspartate(1-)  (cytosol)
   Genes: g.2021.peg.2532

5. Argininosuccinate Synthase (ARGSS), EC 6.3.4.5
   L-aspartate(1-) + ATP + L-citrulline => AMP + N(omega)-(L-Arginino)succinate + H+ + Diphosphate  (cytosol)
   Genes: 525369.4.peg.2964

6. Argininosuccinate Lyase (ARGSL), EC 4.3.2.1
   N(omega)-(L-Arginino)succinate <=> L-argininium(1+) + Fumarate  (cytosol)
   Genes: 525369.4.peg.2963

7. asparagine synthetase (ASNS2), EC 6.3.1.1, 6.3.5.4
   L-aspartate(1-) + ATP + Ammonium => AMP + L-asparagine + H+ + Diphosphate  (cytosol)
   Genes: 525369.4.peg.3145

8. L Aspartate ammonia ligase ADP forming (ASPNH4L)
   L-aspartate(1-) + ATP + Ammonium <=> ADP + L-asparagine + H+ + phosphate  (cytosol)
   Genes: g.2021.peg.251

9. L-Asparagine Amidohydrolase / Cyanoamino Acid Metabolism / Nitrogen Metabolism Ec:3.5.1.1 Ec:3.5.1.38 (r0127)
   L-asparagine + H2O => L-aspartate(1-) + Ammonium  (cytosol)
   Genes: 525369.4.peg.1503 or 525369.4.peg.371

10. L-aspartase (ASPT), EC 4.3.1.1
   L-aspartate(1-) => Fumarate + Ammonium  (cytosol)
   Genes: 525369.4.peg.2007 or 525369.4.peg.2595 or 525369.4.peg.2980

11. Aspartate Transaminase (ASPTA), EC 2.6.1.1
   2-Oxoglutarate + L-aspartate(1-) <=> L-glutamate(1-) + Oxaloacetate  (cytosol)
   Genes: 525369.4.peg.152 or 525369.4.peg.1566 or 525369.4.peg.302